A KEGG organism pathway
Organism: Sulfolobus acidocaldarius N8 (Prokaryotes > Archaea > Thermoproteota > Sulfolobus)
The steps and any description are KEGG's general ones. This genome's genes are matched to them by orthology.
Only part of this genome's gene assignments is listed here.

## Interactions and regulation (reference wiring, genes placed by orthology)
* Molybdate/Tungstate is linked to SacN8_07200 [wtpC] (relation type not given).
* Maltose/Maltodextrin is linked to SacN8_05685 [msmX] (relation type not given).
* Galactose oligosaccharide/Cyclomaltodextrin/Maltodextrin is linked to the complex of SacN8_05685 [msmX] + SacN8_05675 [ganP] + SacN8_05680 [cycB] (relation type not given).
* Melibiose/Raffinose/Isomaltotriose is linked to SacN8_05685 [msmX] (relation type not given).
* Mannitol/D-Sorbitol is linked to SacN8_05685 [msmX] (relation type not given).
* Sucrose/Maltose/alpha,alpha-Trehalose is linked to SacN8_05685 [msmX] (relation type not given).
* Cellobiose is linked to SacN8_05685 [msmX] (relation type not given).
* alpha-1,5-L-Arabinobiose/alpha-1,5-L-Arabinotriose/alpha-1,5-L-Arabinotetraose is linked to SacN8_05685 [msmX] (relation type not given).
* Chitobiose is linked to SacN8_05685 [msmX] (relation type not given).
* D-Glucose/D-Mannose is linked to SacN8_05685 [msmX] (relation type not given).

## Genes
* SacN8_05685: ABC transporter ATPase component [K10112; EC 7.5.2.-]
* SacN8_07200: ABC transporter, ATP-binding protein [K15497; EC 7.3.2.5, 7.3.2.6]
* SacN8_05680: sugar-binding periplasmic protein [K15770]
* SacN8_05675: transport protein [K15771]

The pathway described above: ABC transporters - Sulfolobus acidocaldarius N8
KEGG pathway sacn02010
Class: Environmental Information Processing > Membrane transport
